SRR9205930.asm1 (Gibbons-Lab/2021_microbiome_course_data): Transport, extracellular
Organism: an organism or community that the file does not name
34 reactions and 20 genes.
The model file names no subsystems; reactions are grouped by the subsystem or pathway that their identifiers have in BiGG, VMH, KEGG or MetaCyc, so a group may be only a fragment of its pathway.

1. Acetaldehyde reversible transport (ACALDt)
   Acetaldehyde [extracellular space] ⇌ Acetaldehyde [cytosol]
   Genes: none (spontaneous)

2. Transport of N-Acetyl-L-Glutamate, Diffusion (ACGLUtd)
   N-Acetyl-L-glutamate [cytosol] ⇌ N-Acetyl-L-glutamate [extracellular space]

3. N-acetyl-D-mannosamine transport via PTS (ACMANApts)
   N-Acetyl-D-mannosamine [extracellular space] + Phosphoenolpyruvate [cytosol] → N-Acetyl-D-mannosamine 6-phosphate [cytosol] + Pyruvate [cytosol]
   Genes: k141_33_62

4. 2 oxoglutarate reversible transport via symport (AKGt2r)
   2-Oxoglutarate [extracellular space] + H+ [extracellular space] → 2-Oxoglutarate [cytosol] + H+ [cytosol]
   Genes: k141_60_203

5. L alanine reversible transport via proton symport (ALAt2r)
   L-Alanine [extracellular space] + H+ [extracellular space] → L-Alanine [cytosol] + H+ [cytosol]
   Genes: k141_52_153

6. Alanine-Sodium symporter (ALAt4)
   L-Alanine [extracellular space] + Sodium [extracellular space] → L-Alanine [cytosol] + Sodium [cytosol]
   Genes: k141_52_153 or k141_52_234

7. L-asparagine transport in via sodium symport (ASNt4)
   L-Asparagine [extracellular space] + Sodium [extracellular space] → L-Asparagine [cytosol] + Sodium [cytosol]
   Genes: k141_52_234

8. Benzoate transport (diffusion) (BZt)
   Benzoate [extracellular space] ⇌ Benzoate [cytosol]
   Genes: none (spontaneous)

9. CAATPS
   ATP [cytosol] + 2 Calcium [cytosol] + H2O [cytosol] → ADP [cytosol] + 2 Calcium [extracellular space] + H+ [extracellular space] + Phosphate [cytosol]
   Genes: k141_21_214

10. CO2 transporter via diffusion (CO2t)
   CO2 [extracellular space] ⇌ CO2 [cytosol]
   Genes: k141_60_77 (can also be spontaneous)

11. Iron  II  transport (FE2t)
   Fe2+ [extracellular space] → Fe2+ [cytosol]
   Genes: k141_29_157 or k141_33_44 or k141_41_257 or k141_8_86

12. Formate transport via diffusion (FORt)
   Formate [cytosol] → Formate [extracellular space]
   Genes: k141_38_169

13. Glycoaldehydye reversible transport (GCALDt)
   Glycolaldehyde [extracellular space] ⇌ Glycolaldehyde [cytosol]

14. Glyceraldehyde facilitated diffusion (GLYALDt)
   D-Glyceraldehyde [extracellular space] ⇌ D-Glyceraldehyde [cytosol]
   Genes: k141_60_77

15. Glycerol transport via channel (GLYCt)
   Glycerol [cytosol] ⇌ Glycerol [extracellular space]
   Genes: k141_60_77

16. Glycine reversible transport via proton symport (GLYt2r)
   Glycine [extracellular space] + H+ [extracellular space] → Glycine [cytosol] + H+ [cytosol]
   Genes: k141_52_153

17. Glycine transport via sodium symport (GLYt4)
   Glycine [extracellular space] + Sodium [extracellular space] → Glycine [cytosol] + Sodium [cytosol]
   Genes: k141_52_153 or k141_52_234

18. Guanine transport (GUAt)
   Guanine [extracellular space] ⇌ Guanine [cytosol]
   Genes: k141_60_33

19. H2O transport via diffusion (H2Ot)
   H2O [extracellular space] ⇌ H2O [cytosol]
   Genes: k141_60_77 (can also be spontaneous)

20. Lactose transport via proton symport (LCTSt)
   H+ [extracellular space] + Lactose [extracellular space] → H+ [cytosol] + Lactose [cytosol]

21. D mannose transport in via proton symport (MANt2)
   H+ [extracellular space] + D-Mannose [extracellular space] → H+ [cytosol] + D-Mannose [cytosol]
   Genes: k141_28_19 or k141_52_125

22. Melibiose transport in via symport (MELIBt2)
   H+ [extracellular space] + Melibiose [extracellular space] → H+ [cytosol] + Melibiose [cytosol]

23. Nicotinic acid transport (NACt)
   Nicotinate [extracellular space] ⇌ Nicotinate [cytosol]

24. Sodium proton antiporter  HNA is 11 (NAt3_1)
   H+ [extracellular space] + Sodium [cytosol] → H+ [cytosol] + Sodium [extracellular space]
   Genes: k141_21_143 or k141_21_180 or k141_52_383 or k141_62_19

25. Nicotinamide acid uptake (NCAMUP)
   Nicotinamide [extracellular space] ⇌ Nicotinamide [cytosol]

26. Ammonia reversible transport (NH4t)
   Ammonium [extracellular space] ⇌ Ammonium [cytosol]
   Genes: k141_60_77

27. NO transport (diffusion) (NOt)
   Nitric oxide [extracellular space] ⇌ Nitric oxide [cytosol]

28. Octadecenoate  n C181  transport in via uniport (OCDCEAt)
   Octadecenoate (n-C18:1) [extracellular space] ⇌ Octadecenoate (n-C18:1) [cytosol]

29. Heme transport (PHEMEt)
   Protoheme [extracellular space] ⇌ Protoheme [cytosol]

30. Phosphate reversible transport via symport (PIt2r)
   H+ [extracellular space] + Phosphate [extracellular space] → H+ [cytosol] + Phosphate [cytosol]
   Genes: k141_52_158

31. Spermidine transport in via proton antiport (SPMDt3i)
   H+ [extracellular space] + Spermidine [cytosol] → H+ [cytosol] + Spermidine [extracellular space]
   Genes: k141_29_15

32. Thymine reversible transport via facilated diffusion (THYMt)
   Thymine [extracellular space] ⇌ Thymine [cytosol]
   Genes: k141_60_33

33. Uracil transport via facilated diffusion (URAt)
   Uracil [extracellular space] ⇌ Uracil [cytosol]
   Genes: k141_60_33

34. Urea transport via facilitate diffusion (UREAt)
   Urea [extracellular space] ⇌ Urea [cytosol]

Genes: k141_33_62, k141_60_203, k141_52_153, k141_52_234, k141_21_214, k141_60_77, k141_29_157, k141_33_44, k141_41_257, k141_8_86, k141_38_169, k141_60_33, k141_28_19, k141_52_125, k141_21_143, k141_21_180, k141_52_383, k141_62_19, k141_52_158, k141_29_15